Path2Models BMID000000142083: Valine, leucine and isoleucine biosynthesis
Organism: Bacillus megaterium WSH-002
24 reactions and 15 genes.
The model assigns no subsystems; reactions are grouped by the KEGG pathway of their KEGG reaction, so a group may be only a fragment of its pathway. Arrows are two-way because the pipeline did not curate directions.

1. R03898, EC 4.2.1.35
   H2O + citraconate(2-) ⇌ D-erythro-3-methylmalate(2-)  (intracellular)
   Genes: BMWSH_0556 or BMWSH_0557

2. (2R,3S)-3-methylmalate:NAD+ oxidoreductase, EC 1.1.1.85, 1.1.1.n5
   NADH(2-) + CO(2) + 2-oxobutanoate ⇌ D-erythro-3-methylmalate(2-) + NAD(+)  (intracellular)
   Genes: BMWSH_0555

3. L-leucine:NAD+ oxidoreductase (deaminating), EC 1.4.1.9
   H(+) + NADH(2-) + NH4(+) + 4-methyl-2-oxopentanoate ⇌ L-leucine zwitterion + H2O + NAD(+)  (intracellular)
   Genes: BMWSH_0793 or BMWSH_2692

4. L-Leucine:2-oxoglutarate aminotransferase, EC 2.6.1.42, 2.6.1.6, 2.6.1.67
   4-methyl-2-oxopentanoate + L-glutamate ⇌ L-leucine zwitterion + 2-oxoglutarate  (intracellular)
   Genes: BMWSH_2692 or BMWSH_0793

5. L-Valine:2-oxoglutarate aminotransferase, EC 2.6.1.42, 2.6.1.6
   3-methyl-2-oxobutanoate + L-glutamate ⇌ L-valine zwitterion + 2-oxoglutarate  (intracellular)
   Genes: BMWSH_2692 or BMWSH_0793 or BMWSH_2843

6. L-Isoleucine:2-oxoglutarate aminotransferase, EC 2.6.1.42, 2.6.1.67
   2-oxoglutarate + L-isoleucine zwitterion ⇌ (S)-3-methyl-2-oxovalerate + L-glutamate  (intracellular)
   Genes: BMWSH_2692 or BMWSH_0793

7. (R)-2,3-Dihydroxy-3-methylpentanoate hydro-lyase, EC 4.2.1.9
   H2O + (S)-3-methyl-2-oxovalerate ⇌ (2R,3R)-2,3-dihydroxy-3-methylpentanoate  (intracellular)
   Genes: BMWSH_2698

8. (R)-2,3-Dihydroxy-3-methylpentanoate:NADP+ oxidoreductase (isomerizing), EC 1.1.1.86
   H(+) + (R)-3-hydroxy-3-methyl-2-oxopentanoate + NADPH ⇌ (2R,3R)-2,3-dihydroxy-3-methylpentanoate + NADP(+)  (intracellular)
   Genes: BMWSH_0553

9. (R)-2,3-Dihydroxy-3-methylbutanoate:NADP+ oxidoreductase (isomerizing), EC 1.1.1.86
   H(+) + 3-hydroxy-3-methyl-2-oxobutanoate + NADPH ⇌ NADP(+) + 2,3-dihydroxy-3-methylbutanoate  (intracellular)
   Genes: BMWSH_0553

10. 2,3-Dihydroxy-3-methylbutanoate hydro-lyase, EC 4.2.1.9
   2,3-dihydroxy-3-methylbutanoate ⇌ H2O + 3-methyl-2-oxobutanoate  (intracellular)
   Genes: BMWSH_2698

11. acetyl-CoA:3-methyl-2-oxobutanoate C-acetyltransferase (thioester-hydrolysing, carboxymethyl-forming), EC 2.3.3.13, 4.1.3.12
   H2O + acetyl-CoA(4-) + 3-methyl-2-oxobutanoate ⇌ H(+) + CoA + (2S)-2-isopropylmalate(2-)  (intracellular)
   Genes: BMWSH_0554

12. 2-Isopropylmalate hydro-lyase, EC 4.2.1.33
   (2S)-2-isopropylmalate(2-) ⇌ 2-isopropylmaleate(2-) + H2O  (intracellular)
   Genes: BMWSH_0556 or BMWSH_0557

13. 3-Isopropylmalate hydro-lyase, EC 4.2.1.33
   (2R,3S)-3-isopropylmalate(2-) ⇌ 2-isopropylmaleate(2-) + H2O  (intracellular)
   Genes: BMWSH_0556 or BMWSH_0557

14. L-Valine:pyruvate aminotransferase, EC 2.6.1.66
   3-methyl-2-oxobutanoate + L-alanine zwitterion ⇌ L-valine zwitterion + pyruvate  (intracellular)
   Genes: BMWSH_2843 or BMWSH_0793 or BMWSH_2692

15. pyruvate:2-oxobutanoate acetaldehydetransferase (decarboxylating), EC 2.2.1.6, 4.1.3.18
   H(+) + 2-oxobutanoate + pyruvate ⇌ (S)-2-hydroxy-2-ethyl-3-oxobutanoate + CO(2)  (intracellular)
   Genes: BMWSH_0551 or BMWSH_0552 or BMWSH_3499 or BMWSH_4290 or BMWSH_4459

16. (S)-2-Aceto-2-hydroxybutanoate:NADP+ oxidoreductase (isomerizing), EC 1.1.1.86, 5.4.99.3
   (S)-2-hydroxy-2-ethyl-3-oxobutanoate ⇌ (R)-3-hydroxy-3-methyl-2-oxopentanoate  (intracellular)
   Genes: BMWSH_0553

17. pyruvate:pyruvate acetaldehydetransferase (decarboxylating), EC 2.2.1.6, 4.1.3.18
   H(+) + 2 pyruvate ⇌ CO(2) + 2-acetyllactate  (intracellular)
   Genes: BMWSH_0551 or BMWSH_0552 or BMWSH_3499 or BMWSH_4290 or BMWSH_4459

18. 2-Acetolactate methylmutase, EC 1.1.1.86, 5.4.99.3
   3-hydroxy-3-methyl-2-oxobutanoate ⇌ 2-acetyllactate  (intracellular)
   Genes: BMWSH_0553

19. R01652, EC 1.1.1.85
   H(+) + (2S)-2-isopropyl-3-oxosuccinate(2-) ⇌ CO(2) + 4-methyl-2-oxopentanoate  (intracellular)
   Genes: BMWSH_0555

20. L-Valine:NAD+ oxidoreductase(deaminating), EC 1.4.1.23, 1.4.1.9
   H(+) + NADH(2-) + NH4(+) + 3-methyl-2-oxobutanoate ⇌ L-valine zwitterion + H2O + NAD(+)  (intracellular)
   Genes: BMWSH_0793 or BMWSH_2692 or BMWSH_2843

21. 3-Isopropylmalate:NAD+ oxidoreductase, EC 1.1.1.85
   H(+) + NADH(2-) + (2S)-2-isopropyl-3-oxosuccinate(2-) ⇌ NAD(+) + (2R,3S)-3-isopropylmalate(2-)  (intracellular)
   Genes: BMWSH_0555

22. L-Isoleucine:NAD+ oxidoreductase(deaminating), EC 1.4.1.9
   H2O + L-isoleucine zwitterion + NAD(+) ⇌ H(+) + NADH(2-) + NH4(+) + (S)-3-methyl-2-oxovalerate  (intracellular)
   Genes: BMWSH_0793 or BMWSH_2692

23. L-threonine ammonia-lyase (2-oxobutanoate-forming), EC 4.3.1.19
   NH4(+) + 2-oxobutanoate ⇌ L-threonine zwitterion  (intracellular)
   Genes: BMWSH_1168

24. (R)-2-Methylmalate hydro-lyase, EC 4.2.1.35
   H2O + citraconate(2-) ⇌ D-citramalate(2-)  (intracellular)
   Genes: BMWSH_0556 or BMWSH_0557

Genes: BMWSH_1168, BMWSH_0793, BMWSH_2692, BMWSH_2843, BMWSH_0556, BMWSH_0557, BMWSH_0555, BMWSH_0553, BMWSH_0554, BMWSH_2698, BMWSH_0551, BMWSH_0552, BMWSH_3499, BMWSH_4290, BMWSH_4459